Pyruvate metabolism in Bacillus pumilus TUAT1
Subsystem of AGORA2 Bacillus pumilus TUAT1, a genome-scale metabolic model of Bacillus pumilus TUAT1, version 2.01. It holds 17 reactions and 24 genes.

- Aminoacetaldehyde + H2O + NAD+ ⇌ Glycine + 2 H+ + NADH in the cytosol. aldehyde dehydrogenase (aminoacetaldehyde, nad[c]) (EC 1.2.1.3), encoded by Bacillus_pumilus_TUAT1__.RAST.CDS.1839 or Bacillus_pumilus_TUAT1__.RAST.CDS.1924 or Bacillus_pumilus_TUAT1__.RAST.CDS.3591. MetaNetX MNXR27865.
- Acetaldehyde + CoA + NAD+ ⇌ Acetyl-CoA + H+ + NADH in the cytosol. acetaldehyde dehydrogenase (acetylating) (EC 1.2.1.10), no gene assigned. MetaNetX MNXR353.
- Acetyl-CoA + Carboxybiotin-carboxyl-carrier protein → Holocarboxylase (biotin covalent bound to Lys residue of apoC) + Malonyl-CoA in the cytosol. Acetyl-CoA:carbon-dioxide ligase (ADP-forming) (EC 6.4.1.2), encoded by (Bacillus_pumilus_TUAT1__.RAST.CDS.1165 or Bacillus_pumilus_TUAT1__.RAST.CDS.2207 or Bacillus_pumilus_TUAT1__.RAST.CDS.2711) and (Bacillus_pumilus_TUAT1__.RAST.CDS.2712 or Bacillus_pumilus_TUAT1__.RAST.CDS.2207). MetaNetX MNXR48676.
- Acetyl-CoA + phosphate ⇌ Acetyl phosphate + CoA in the cytosol. phosphotransacetylase (EC 2.3.1.8), encoded by Bacillus_pumilus_TUAT1__.RAST.CDS.3562. MetaNetX MNXR4502.
- Acetate + ATP ⇌ Acetyl phosphate + ADP in the cytosol. acetate kinase (EC 2.7.2.1), encoded by Bacillus_pumilus_TUAT1__.RAST.CDS.2728. MetaNetX MNXR390.
- Acetyl phosphate + H2O → Acetate + H+ + phosphate in the cytosol. acylphosphatase (2) (EC 3.6.1.7), encoded by Bacillus_pumilus_TUAT1__.RAST.CDS.745. MetaNetX MNXR461.
- CO2 + NADH + Succinyl-CoA → 2-Oxoglutarate + CoA + NAD+ in the cytosol. 2-Oxogluterate synthase (EC 1.2.4.2, 1.8.1.4, 2.3.1.61), encoded by Bacillus_pumilus_TUAT1__.RAST.CDS.1930 or Bacillus_pumilus_TUAT1__.RAST.CDS.1929. MetaNetX MNXR595.
- D-Glyceraldehyde + H+ + NADH ⇌ Glycerol + NAD+ in the cytosol. alcohol dehydrogenase (glycerol) (EC 1.1.1.1), encoded by Bacillus_pumilus_TUAT1__.RAST.CDS.3138 or Bacillus_pumilus_TUAT1__.RAST.CDS.2444 or Bacillus_pumilus_TUAT1__.RAST.CDS.537 or Bacillus_pumilus_TUAT1__.RAST.CDS.1714. MetaNetX MNXR68334.
- butanol + NAD+ ⇌ Butanal + H+ + NADH in the cytosol. alcohol dehydrogenase (butanol) (EC 1.1.1.-), encoded by unknown gene and (Bacillus_pumilus_TUAT1__.RAST.CDS.2959 or Bacillus_pumilus_TUAT1__.RAST.CDS.2960). MetaNetX MNXR15352.
- 2 Ferricytochrome c + L-lactate → 2 Ferrocytochrome C + 2 H+ + Pyruvate in the cytosol. L-Lactate dehydrogenase, irreversible, encoded by Bacillus_pumilus_TUAT1__.RAST.CDS.328.
- H2O + Pyruvate + Ubiquinone-8 → Acetate + CO2 + Ubiquinol-8 in the cytosol. pyruvate oxidase (EC 1.2.2.2), encoded by Bacillus_pumilus_TUAT1__.RAST.CDS.480. MetaNetX MNXR55841.
- L-lactate + Ubiquinone-8 → Pyruvate + Ubiquinol-8 in the cytosol. L-Lactate dehydrogenase (ubiquinone) (EC 1.1.2.3), encoded by Bacillus_pumilus_TUAT1__.RAST.CDS.328. MetaNetX MNXR55668.
- L-lactate + Menaquinone 8 → Menaquinol 8 + Pyruvate in the cytosol. L-Lactate dehydrogenase (menaquinone) (EC 1.1.2.3), encoded by Bacillus_pumilus_TUAT1__.RAST.CDS.328. MetaNetX MNXR69304.
- L-malate + NADP+ → CO2 + NADPH + Pyruvate in the cytosol. Malic Enzyme (NADP) (EC 1.1.1.40), encoded by Bacillus_pumilus_TUAT1__.RAST.CDS.2713. Rhea 18256; KEGG R00216; MetaNetX MNXR101443.
- Dihydroxyacetone phosphate → methylglyoxal + phosphate in the cytosol. Methylglyoxal Synthase (EC 4.2.3.3), encoded by Bacillus_pumilus_TUAT1__.RAST.CDS.2051. Rhea 17940; KEGG R01016; MetaNetX MNXR101551.
- Reduced glutathione + methylglyoxal → (R)-S-lactoylglutathionate(1-) in the cytosol. Lactoylglutathione Lyase (EC 4.4.1.5), encoded by Bacillus_pumilus_TUAT1__.RAST.CDS.445. Rhea 19072; KEGG R02530; MetaNetX MNXR100355.
- H2O + (R)-S-lactoylglutathionate(1-) → Reduced glutathione + H+ + D-lactate in the cytosol. Hydroxyacylglutathione Hydrolase (EC 3.1.2.6), encoded by Bacillus_pumilus_TUAT1__.RAST.CDS.2183. Rhea 25248; KEGG R01736; MetaNetX MNXR100353.

Genes: Bacillus_pumilus_TUAT1__.RAST.CDS.1839, Bacillus_pumilus_TUAT1__.RAST.CDS.1924, Bacillus_pumilus_TUAT1__.RAST.CDS.3591, Bacillus_pumilus_TUAT1__.RAST.CDS.1165, Bacillus_pumilus_TUAT1__.RAST.CDS.2207, Bacillus_pumilus_TUAT1__.RAST.CDS.2711, Bacillus_pumilus_TUAT1__.RAST.CDS.2712, Bacillus_pumilus_TUAT1__.RAST.CDS.2728, Bacillus_pumilus_TUAT1__.RAST.CDS.745, Bacillus_pumilus_TUAT1__.RAST.CDS.1930, Bacillus_pumilus_TUAT1__.RAST.CDS.1929, Bacillus_pumilus_TUAT1__.RAST.CDS.3138, Bacillus_pumilus_TUAT1__.RAST.CDS.2444, Bacillus_pumilus_TUAT1__.RAST.CDS.537, Bacillus_pumilus_TUAT1__.RAST.CDS.1714, Bacillus_pumilus_TUAT1__.RAST.CDS.2959, Bacillus_pumilus_TUAT1__.RAST.CDS.2960, Bacillus_pumilus_TUAT1__.RAST.CDS.2183, Bacillus_pumilus_TUAT1__.RAST.CDS.445, Bacillus_pumilus_TUAT1__.RAST.CDS.328, Bacillus_pumilus_TUAT1__.RAST.CDS.2713, Bacillus_pumilus_TUAT1__.RAST.CDS.2051, Bacillus_pumilus_TUAT1__.RAST.CDS.480, Bacillus_pumilus_TUAT1__.RAST.CDS.3562